One subsystem of AGORA2 Escherichia coli 5 0588, a genome-scale metabolic model of Escherichia coli 5 0588, version 2.01: 16 reactions and 18 genes.

- 2-Deoxy-5-hydroxymethylcytidine-5-diphosphate + ATP <-> 2-Deoxy-5-hydroxymethylcytidine-5-triphosphate + ADP in the cytosol. ATP:2-deoxy-5-hydroxymethylcytidine-5-diphosphate phosphotransferase, encoded by WP_000963837.1.
- cytosine + Water + proton -> Ammonium + uracil in the cytosol. Cytosine Deaminase (EC 3.5.4.1), encoded by WP_001299008.1 or EC50588_RS03100. Rhea 20608; KEGG R00974; MetaNetX MNXR96927.
- hydrogenphosphate + Uridine <-> alpha-D-Ribose 1-phosphate + uracil in the cytosol. Pyrimidine-Nucleoside Phosphorylase (Uracil) (EC 2.4.2.2, 2.4.2.3), encoded by WP_000045180.1 or EC50588_RS07610. Rhea 24391; KEGG R01876; MetaNetX MNXR103377.
- dCTP + 2 Water -> dUMP + Ammonium + Diphosphate in the cytosol. dCTP aminohydrolase (dUMP-forming), encoded by WP_000553555.1 or EC50588_RS16160. MetaNetX MNXR93919.
- dUMP + Water -> Deoxyuridine + hydrogenphosphate in the cytosol. 5-Nucleotidase (dUMP) (EC 3.1.3.5, 3.1.3.89), encoded by EC50588_RS02420 or EC50588_RS13020. Rhea 29358; KEGG R02102; MetaNetX MNXR102028.
- 5,6-dihydrouracil + Water -> N-carbamoyl-beta-alaninate + proton in the cytosol. Dihydropyrimidinase (5, 6-Dihydrouracil) (EC 3.5.2.2), encoded by EC50588_RS05780. Rhea 16124; KEGG R02269; MetaNetX MNXR97432.
- 5,6-dihydrothymine + Water -> 3-Ureidoisobutyrate + proton in the cytosol. Dihydropyrimidinase (Dihydrothymine) (EC 3.5.2.2), encoded by EC50588_RS05780. MetaNetX MNXR97433.
- dUTP + Water -> dUMP + proton + Diphosphate in the cytosol. DUTP Diphosphatase (EC 3.6.1.-, 3.6.1.23, 3.6.1.9), encoded by (WP_000976070.1 or EC50588_RS08575) or (WP_001345671.1 or WP_001305111.1 or EC50588_RS11165). Rhea 10251; KEGG R02100; MetaNetX MNXR97822.
- 5-Methylcytosine + Water + proton -> Ammonium + Thymine in the cytosol. 5-Methylcytosine aminohydrolase (EC 3.5.4.1), encoded by EC50588_RS03100 or WP_001299008.1. MetaNetX MNXR83288.
- hydrogenphosphate + Thymidine <-> 2-Deoxy-D-ribose 1-phosphate + Thymine in the cytosol. Thymidine Phosphorylase (EC 2.4.2.2, 2.4.2.4), encoded by WP_000477811.1 or EC50588_RS04745. KEGG R01570; MetaNetX MNXR104887.
- Water + UMP -> hydrogenphosphate + Uridine in the cytosol. 5-Nucleotidase (UMP) (EC 3.1.3.5), encoded by EC50588_RS02420. Rhea 29362; KEGG R00963; MetaNetX MNXR102032.
- dCMP + Water -> Deoxycytidine + hydrogenphosphate in the cytosol. 5-Nucleotidase (dCMP) (EC 3.1.3.5, 3.1.3.89), encoded by EC50588_RS02420. Rhea 29366; KEGG R01664; MetaNetX MNXR102033.
- Deoxycytidine + Water + proton -> Deoxyuridine + Ammonium in the cytosol. Deoxycytidine Deaminase (EC 3.5.4.5), encoded by (EC50588_RS16160 or WP_000553555.1) or EC50588_RS02200. Rhea 13436; KEGG R02485; MetaNetX MNXR97207.
- CMP + Water -> Cytidine + hydrogenphosphate in the cytosol. 5-Nucleotidase (CMP) (EC 3.1.3.5, 3.1.3.91), encoded by EC50588_RS02420. Rhea 29370; KEGG R00511; MetaNetX MNXR102034.
- Cytidine + Water + proton -> Ammonium + Uridine in the cytosol. Cytidine Deaminase (EC 3.5.4.5), encoded by (WP_000553555.1 or EC50588_RS16160) or EC50588_RS02200. Rhea 16072; KEGG R01878; MetaNetX MNXR97039.
- dTMP + Water -> hydrogenphosphate + Thymidine in the cytosol. 5-Nucleotidase (dTMP) (EC 3.1.3.35, 3.1.3.5, 3.1.3.89), encoded by EC50588_RS02420. Rhea 11083; KEGG R01569; MetaNetX MNXR102035.

Genes: WP_000963837.1, WP_001299008.1, EC50588_RS03100, WP_000553555.1, EC50588_RS16160, EC50588_RS02200, EC50588_RS05780, WP_000976070.1, EC50588_RS08575, WP_001345671.1, WP_001305111.1, EC50588_RS11165, EC50588_RS02420, EC50588_RS13020, WP_000045180.1, EC50588_RS07610, WP_000477811.1, EC50588_RS04745

Subsystem: Pyrimidine catabolism